One subsystem of TFA model of The Consensus Genome-Scale Metabolic Model of Yeast (SchubertP/DeleteriousGenes), a genome-scale metabolic model of Saccharomyces cerevisiae S288C: 20 reactions and 1 gene.

1. cardiolipin transport
   cardiolipin backbone [mitochondrial membrane] -> cardiolipin backbone [cytoplasm]

2. carbon dioxide transport, cytoplasm-mitochondrial membrane
   CO2 [cytoplasm] -> CO2 [mitochondrial membrane] + flux forward coupling for R_tx_co2_c2mm [cytoplasm]

3. coenzyme A transport, mitochondrial membrane-cytoplasm
   CoA [mitochondrial membrane] -> CoA [cytoplasm] + flux forward coupling for R_tx_coa_mm2c [cytoplasm]
   Genes: LEU5 [YHR002W]

4. diglyceride (1-16:0, 2-16:1) transport, mitochondrial membrane-cytoplasm
   diglyceride (1-16:0, 2-16:1) [mitochondrial membrane] <-> diglyceride (1-16:0, 2-16:1) [cytoplasm]

5. diglyceride (1-16:0, 2-18:1) transport, mitochondrial membrane-cytoplasm
   diglyceride (1-16:0, 2-18:1) [mitochondrial membrane] <-> diglyceride (1-16:0, 2-18:1) [cytoplasm]

6. diglyceride (1-16:1, 2-16:1) transport, mitochondrial membrane-cytoplasm
   diglyceride (1-16:1, 2-16:1) [mitochondrial membrane] <-> diglyceride (1-16:1, 2-16:1) [cytoplasm]

7. diglyceride (1-16:1, 2-18:1) transport, mitochondrial membrane-cytoplasm
   diglyceride (1-16:1, 2-18:1) [mitochondrial membrane] <-> diglyceride (1-16:1, 2-18:1) [cytoplasm]

8. diglyceride (1-18:0, 2-16:1) transport, mitochondrial membrane-cytoplasm
   diglyceride (1-18:0, 2-16:1) [mitochondrial membrane] <-> diglyceride (1-18:0, 2-16:1) [cytoplasm]

9. diglyceride (1-18:1, 2-16:1) transport, mitochondrial membrane-cytoplasm
   diglyceride (1-18:1, 2-16:1) [mitochondrial membrane] <-> diglyceride (1-18:1, 2-16:1) [cytoplasm]

10. H2O transport, cytoplasm-mitochondrial membrane
   H2O [cytoplasm] <-> H2O [mitochondrial membrane]

11. palmitoleoyl-CoA transport, cytoplasm-mitochondrial membrane
   palmitoleoyl-CoA(4-) [cytoplasm] <-> palmitoleoyl-CoA(4-) [mitochondrial membrane]

12. phosphatidylglycerol transport
   phosphatidylglycerol backbone [mitochondrial membrane] -> phosphatidylglycerol backbone [cytoplasm]

13. carbon dioxide transport, cytoplasm-mitochondrial membrane (rev)
   CO2 [mitochondrial membrane] -> CO2 [cytoplasm] + flux reverse coupling for R_tx_co2_c2mm [cytoplasm]

14. coenzyme A transport, mitochondrial membrane-cytoplasm (rev)
   CoA [cytoplasm] -> CoA [mitochondrial membrane] + flux reverse coupling for R_tx_coa_mm2c [cytoplasm]
   Genes: LEU5 [YHR002W]

15. palmitate transport, mitochondrial membrane-cytoplasm
   palmitate [mitochondrial membrane] -> palmitate [cytoplasm] + flux forward coupling for R_tx_hdca_mm2c [cytoplasm]

16. palmitate transport, mitochondrial membrane-cytoplasm (rev)
   palmitate [cytoplasm] -> palmitate [mitochondrial membrane] + flux reverse coupling for R_tx_hdca_mm2c [cytoplasm]

17. stearate transport, mitochondrial membrane-cytoplasm
   stearate [mitochondrial membrane] -> stearate [cytoplasm] + flux forward coupling for R_tx_ocdca_mm2c [cytoplasm]

18. stearate transport, mitochondrial membrane-cytoplasm (rev)
   stearate [cytoplasm] -> stearate [mitochondrial membrane] + flux reverse coupling for R_tx_ocdca_mm2c [cytoplasm]

19. oleoyl-CoA transport, cytoplasm-mitochondrial membrane
   oleoyl-CoA [cytoplasm] -> oleoyl-CoA [mitochondrial membrane] + flux forward coupling for R_tx_ocdce9coa_c2mm [cytoplasm]

20. oleoyl-CoA transport, cytoplasm-mitochondrial membrane (rev)
   oleoyl-CoA [mitochondrial membrane] -> oleoyl-CoA [cytoplasm] + flux reverse coupling for R_tx_ocdce9coa_c2mm [cytoplasm]

Subsystem: Transport [c, mm]